Streptomycin biosynthesis in Streptococcus pneumoniae TIGR4
Subsystem of 170187.11 (emmamglass/PATHGENN), a genome-scale metabolic model of Streptococcus pneumoniae TIGR4. It holds 3 reactions and 9 genes.
The model file names no subsystems; reactions are grouped by the subsystem or pathway that their identifiers have in BiGG, VMH, KEGG or MetaCyc, so a group may be only a fragment of its pathway.
Identifiers like spn:SP_1403 are KEGG genes, often of other species, which seem to stand in for this genome's matching genes.

1. Myo-Inositol-1(Or 4)-Monophosphatase (rxn28001_c), EC 3.1.3.25
   Inositol 3-phosphate + H2O -> Phosphate + L-Inositol  (cytosol)
   Genes: spn:SP_1403

2. myo-Inositol:NAD+ 2-oxidoreductase (rxn00879_c), EC 1.1.1.18
   NAD + L-Inositol <-> 2-Inosose + NADH + H+  (cytosol)
   Genes: arf:AR1Y2_2785

3. Hexokinase (rxn34232_c), EC 2.7.1.1, 2.7.1.2
   ATP + D-Glucose <-> D-glucose-6-phosphate + ADP + H+  (cytosol)
   Genes: fmo:C4N19_01680 or dpm:FNV33_04820 or myl:C3E77_01360 or cbe:Cbei_4565 or sui:SSUJS14_0202 or fva:FV113G1_02150 or spd:SPD_0580